# Phospholipid Biosynthesis CL(19:0cycw7/15:0cycw5/17:0cycw7/15:0cycw5) (SMP0121628, PW122936)

Organism: Pseudomonas aeruginosa
Category: Metabolite Pathway / Metabolic
Propagated by homology from SMP0001317

## Reactions
1. Dihydroxyacetone phosphate + Hydrogen Ion + NADPH => NADP + Glycerol 3-phosphate; catalyst: glycerol-3-phosphate dehydrogenase (aerobic); EC 1.1.1.94
2. CDP-DG(17:0cycw7/15:0cycw5) + Glycerol 3-phosphate => Cytidine monophosphate + Hydrogen Ion + PGP(17:0cycw7/15:0cycw5); EC 2.7.8.5
3. Water + PGP(17:0cycw7/15:0cycw5) => PG(17:0cycw7/15:0cycw5) + Phosphate; catalyst: phosphatidylglycerophosphatase
4. PG(19:0cycw7/15:0cycw5) + PG(17:0cycw7/15:0cycw5) => Glycerol + CL(19:0cycw7/15:0cycw5/17:0cycw7/15:0cycw5); catalyst: cardiolipin synthase (clsA); EC 2.7.8.-
5. acyl-[acp] + Glycerol 3-phosphate => a holo-[acyl-carrier protein] + LPA(19:0cycw7/0:0); catalyst: Glycerol-3-phosphate acyltransferase (plsB); EC 2.3.1.15
6. LPA(19:0cycw7/0:0) + 9,10-Methylenetetradecanoyl-CoA => Coenzyme A + PA(19:0cycw7/15:0cycw5)
7. PA(19:0cycw7/15:0cycw5) + Cytidine triphosphate + Hydrogen Ion => CDP-DG(19:0cycw7/15:0cycw5) + Pyrophosphate
8. L-Serine + CDP-DG(19:0cycw7/15:0cycw5) => Cytidine monophosphate + Hydrogen Ion + PS(19:0cycw7/15:0cycw5)
9. Hydrogen Ion + PS(19:0cycw7/15:0cycw5) => Carbon dioxide + PE(19:0cycw7/15:0cycw5); catalyst: Phosphatidylserine decarboxylase proenzyme (psd)
10. PG(17:0cycw7/15:0cycw5) + PE(19:0cycw7/15:0cycw5) => Ethanolamine + CL(19:0cycw7/15:0cycw5/17:0cycw7/15:0cycw5)
11. LPA(19:0cycw7/0:0) + acyl-[acp] => PA(19:0cycw7/15:0cycw5) + a holo-[acyl-carrier protein]; EC 2.3.1.51
12. 11,12-Methyleneoctadecanoyl-CoA + Glycerol 3-phosphate => Coenzyme A + LPA(19:0cycw7/0:0); catalyst: Glycerol-3-phosphate acyltransferase (plsB)

## Linked pathways
Glycolysis and Pyruvate Dehydrogenase (SMP0000807) via Dihydroxyacetone phosphate

## Proteins
Cardiolipin synthase A (clsA, B7V5T6); acyl-[acp]; Phosphatidylserine decarboxylase proenzyme (psd, A6VD70); Glycerol-3-phosphate acyltransferase (plsB, B7V2U0)

## Metabolites
11,12-Methyleneoctadecanoyl-CoA; 9,10-Methylenetetradecanoyl-CoA; CDP-DG(17:0cycw7/15:0cycw5); CDP-DG(19:0cycw7/15:0cycw5); CL(19:0cycw7/15:0cycw5/17:0cycw7/15:0cycw5); Carbon dioxide; Coenzyme A; Cytidine monophosphate; Cytidine triphosphate; Dihydroxyacetone phosphate; Ethanolamine; Glycerol; Glycerol 3-phosphate; Hydrogen Ion; L-Serine; LPA(19:0cycw7/0:0); NADP; NADPH; PA(19:0cycw7/15:0cycw5); PE(19:0cycw7/15:0cycw5); PG(17:0cycw7/15:0cycw5); PG(19:0cycw7/15:0cycw5); PGP(17:0cycw7/15:0cycw5); PS(19:0cycw7/15:0cycw5); Phosphate; Pyrophosphate; Water; a holo-[acyl-carrier protein]

## Description
Phospholipids are membrane components in P. aeruginosa. All phospholipids contain sn-glycerol-3-phosphate esterified with fatty acids at the sn-1 and sn-2 positions. The reaction starts from a glycerone phosphate (dihydroxyacetone phosphate) produced in glycolysis. The glycerone phosphate is transformed into an sn-glycerol 3-phosphate (glycerol 3 phosphate) by NADPH-driven glycerol-3-phosphate dehydrogenase. sn-Glycerol 3-phosphate is transformed to a 1-acyl-sn-glycerol 3-phosphate (lysophosphatidic acid). This can be achieved by an sn-glycerol-3-phosphate acyltransferase that interacts either with a long-chain acyl-CoA or with an acyl-[acp]. The 1-acyl-sn-glycerol 3-phosphate is transformed into a 1,2-diacyl-sn-glycerol 3-phosphate (phosphatidic acid) through a 1-acylglycerol-3-phosphate O-acyltransferase. This compound is then converted into a CPD-diacylglycerol through a CTP phosphatidate cytididyltransferase. CPD-diacylglycerol can be transformed either into an L-1-phosphatidylserine or an L-1-phosphatidylglycerol-phosphate through a phosphatidylserine synthase or a phosphatidylglycerophosphate synthase, respectively. The L-1-phosphatidylserine transforms into L-1-phosphatidylethanolamine through a phosphatidylserine decarboxylase. On the other hand, L-1-phosphatidylglycerol-phosphate gets transformed into an L-1-phosphatidyl-glycerol through a phosphatidylglycerophosphatase. These 2 products combine to produce a cardiolipin and an ethanolamine. The L-1 phosphatidyl-glycerol can also interact with cardiolipin synthase resulting in a glycerol and a cardiolipin.

## References
PMID 17038190, PMID 28767643, PMID 8654980, PMID 10984043, PMID 19047519